One subsystem of AGORA2 Salmonella enterica subsp enterica serovar Agona str 03 O 05, a genome-scale metabolic model of Salmonella enterica subsp enterica serovar Agona str 03 O 05, version 2.01: 12 reactions and 18 genes.

1. Alanine Racemase, EC 5.1.1.1
   L-alanine <=> D-alanine  (cytosol)
   Genes: 1265636.3.1375.peg or 1265636.3.1443.peg

2. D-alanine--D-alanine ligase (EC 6.3.2.4)
   2 D-alanine + ATP => ADP + D-Alanyl-D-alanine + H+ + phosphate  (cytosol)

3. D-Amino acid dehydrogenase, EC 1.4.99.1
   D-alanine + FAD + H2O => FADH2 + Ammonium + Pyruvate  (cytosol)
   Genes: SA03_RS13355 or WP_001266935.1

4. N-Acetyl-L-Aspartate Amidohydrolase, EC 3.5.1.15
   N-acetyl-L-aspartate(2-) + H2O => Acetate + L-aspartate  (cytosol)
   Genes: SA03_RS19535

5. Argininosuccinate Synthase, EC 6.3.4.5
   L-aspartate + ATP + L-citrulline => AMP + N(omega)-(L-Arginino)succinate + H+ + Diphosphate  (cytosol)
   Genes: 1265636.3.986_23.peg

6. Argininosuccinate Lyase, EC 4.3.2.1
   N(omega)-(L-Arginino)succinate <=> L-arginine + Fumarate  (cytosol)
   Genes: 1265636.3.2797_25.peg or 1265636.3.3396_26.peg

7. Asparagine Synthase (Glutamine-Hydrolysing), EC 6.3.5.4
   L-aspartate + ATP + L-glutamine + H2O => AMP + L-asparagine + L-glutamate + H+ + Diphosphate  (cytosol)
   Genes: 1265636.3.1624_11.peg

8. L Aspartate ammonia ligase ADP forming
   L-aspartate + ATP + Ammonium <=> ADP + L-asparagine + H+ + phosphate  (cytosol)
   Genes: WP_000442833.1 or SA03_RS24120

9. L-Asparagine Amidohydrolase / Cyanoamino Acid Metabolism / Nitrogen Metabolism Ec:3.5.1.1 Ec:3.5.1.38
   L-asparagine + H2O => L-aspartate + Ammonium  (cytosol)
   Genes: 1265636.3.2730_16.peg or 1265636.3.318_15.peg or 1265636.3.907_15.peg

10. asparagine synthetase, EC 6.3.1.1
   L-aspartate + ATP + Ammonium => AMP + L-asparagine + H+ + Diphosphate  (cytosol)
   Genes: 1265636.3.4012.peg

11. L-aspartase, EC 4.3.1.1
   L-aspartate => Fumarate + Ammonium  (cytosol)
   Genes: SA03_RS18250 or WP_000069440.1

12. Aspartate Transaminase, EC 2.6.1.1
   2-Oxoglutarate + L-aspartate <=> L-glutamate + Oxaloacetate  (cytosol)
   Genes: 1265636.3.2607.peg

Genes: 1265636.3.1375.peg, 1265636.3.1443.peg, 1265636.3.2797_25.peg, 1265636.3.3396_26.peg, 1265636.3.986_23.peg, 1265636.3.1624_11.peg, 1265636.3.4012.peg, WP_000442833.1, SA03_RS24120, SA03_RS18250, WP_000069440.1, 1265636.3.2607.peg, SA03_RS13355, WP_001266935.1, SA03_RS19535, 1265636.3.2730_16.peg, 1265636.3.318_15.peg, 1265636.3.907_15.peg

Subsystem: Alanine and aspartate metabolism